Pyruvate metabolism - Bradyrhizobium sp. BF49
KEGG pathway brad00620
Organism: Bradyrhizobium sp. BF49 (Prokaryotes > Bacteria > Alphaproteobacteria > Bradyrhizobium)
Projected from a reference pathway through KEGG orthologs, so not all of it need apply to this organism.
Class: Metabolism > Carbohydrate metabolism

Pyruvate oxidation, pyruvate => acetyl-CoA (module M00307, complete in this genome):
Step 1: Pyruvate + Thiamin diphosphate => 2-(alpha-Hydroxyethyl)thiamine diphosphate. Pyruvate + Thiamin diphosphate <=> 2-(alpha-Hydroxyethyl)thiamine diphosphate + CO2 (R00014, EC 1.2.4.1). Catalysed by pyruvate dehydrogenase E1 component subunit alpha: BF49_6758; pyruvate dehydrogenase E1 component subunit beta: BF49_6759; pyruvate dehydrogenase E1 component: BF49_1868.
Step 2: 2-(alpha-Hydroxyethyl)thiamine diphosphate + Enzyme N6-(lipoyl)lysine <=> [Dihydrolipoyllysine-residue acetyltransferase] S-acetyldihydrolipoyllysine + Thiamin diphosphate (R03270, EC 1.2.4.1). Catalysed by pyruvate dehydrogenase E1 component subunit alpha: BF49_6758; pyruvate dehydrogenase E1 component subunit beta: BF49_6759; pyruvate dehydrogenase E1 component: BF49_1868.
Step 3: [Dihydrolipoyllysine-residue acetyltransferase] S-acetyldihydrolipoyllysine <=> Acetyl-CoA + Enzyme N6-(dihydrolipoyl)lysine. Acetyl-CoA + Enzyme N6-(dihydrolipoyl)lysine <=> CoA + [Dihydrolipoyllysine-residue acetyltransferase] S-acetyldihydrolipoyllysine (R02569, EC 2.3.1.12). Catalysed by pyruvate dehydrogenase E2 component (dihydrolipoyllysine-residue acetyltransferase): BF49_6762.
  Alternative to steps 1-3: Pyruvate => Acetyl-CoA. Pyruvate + CoA + NAD+ <=> Acetyl-CoA + CO2 + NADH + H+ (R00209, EC 1.2.1.104). Catalysed by pyruvate dehydrogenase E1 component subunit alpha: BF49_6758; pyruvate dehydrogenase E1 component subunit beta: BF49_6759; pyruvate dehydrogenase E1 component: BF49_1868; dihydrolipoyl dehydrogenase: BF49_0410, BF49_6764; pyruvate dehydrogenase E2 component (dihydrolipoyllysine-residue acetyltransferase): BF49_6762. Alternatively: 2 Reduced ferredoxin + Acetyl-CoA + CO2 + 2 H+ <=> 2 Oxidized ferredoxin + Pyruvate + CoA (R01196, EC 1.2.7.11). Catalysed by 2-oxoglutarate/2-oxoacid ferredoxin oxidoreductase subunit alpha: BF49_4909; 2-oxoglutarate/2-oxoacid ferredoxin oxidoreductase subunit beta: BF49_4908.
Step 4: Enzyme N6-(dihydrolipoyl)lysine <=> Enzyme N6-(lipoyl)lysine. Enzyme N6-(dihydrolipoyl)lysine + NAD+ <=> Enzyme N6-(lipoyl)lysine + NADH + H+ (R07618, EC 1.8.1.4). Catalysed by dihydrolipoyl dehydrogenase: BF49_0410, BF49_6764.

Phosphate acetyltransferase-acetate kinase pathway, acetyl-CoA => acetate (module M00579, complete in this genome):
Step 1: Acetyl-CoA <=> Acetyl phosphate. Acetyl-CoA + Orthophosphate <=> CoA + Acetyl phosphate (R00230, EC 2.3.1.8). Catalysed by phosphate acetyltransferase: BF49_3546, BF49_5246.
Step 2: Acetyl phosphate <=> Acetate. ATP + Acetate <=> ADP + Acetyl phosphate (R00315, EC 2.7.2.1). Catalysed by acetate kinase: BF49_2275, BF49_3547, BF49_5247.

CAM (Crassulacean acid metabolism), dark (module M00168, complete in this genome):
Step 1: Phosphoenolpyruvate + CO2 => Oxaloacetate. Orthophosphate + Oxaloacetate <=> H2O + Phosphoenolpyruvate + CO2 (R00345, EC 4.1.1.31). Catalysed by phosphoenolpyruvate carboxylase: BF49_1737.
Step 2: Oxaloacetate <=> (S)-Malate. (S)-Malate + NAD+ <=> Oxaloacetate + NADH + H+ (R00342, EC 1.1.1.37). Catalysed by malate dehydrogenase: BF49_0402.

CAM (Crassulacean acid metabolism), light (module M00169, complete in this genome):
Step 1: (S)-Malate <=> Pyruvate + CO2. (S)-Malate + NADP+ <=> Pyruvate + CO2 + NADPH + H+ (R00216, EC 1.1.1.40). Catalysed by malate dehydrogenase (oxaloacetate-decarboxylating)(NADP+): BF49_0917, BF49_5196.
Step 2: Pyruvate <=> Phosphoenolpyruvate. ATP + Pyruvate + Orthophosphate <=> AMP + Phosphoenolpyruvate + Diphosphate (R00206, EC 2.7.9.1). Catalysed by pyruvate, orthophosphate dikinase: BF49_2250.

Further reactions:
  Phosphoenolpyruvate => Pyruvate. ATP + Pyruvate <=> ADP + Phosphoenolpyruvate (R00200, EC 2.7.1.40). Catalysed by pyruvate kinase: BF49_4394.
  Acetyl phosphate => Acetate. Acetyl phosphate + H2O <=> Acetate + Orthophosphate (R00317, EC 3.6.1.7). Catalysed by acylphosphatase: BF49_6365.
  Acetate <=> Acetyl-CoA. ATP + Acetate + CoA <=> ADP + Acetyl-CoA + Orthophosphate (R00229, EC 6.2.1.13). Catalysed by acetate---CoA ligase (ADP-forming): BF49_0637.
  Acetate <=> Acetyl adenylate. ATP + Acetate <=> Diphosphate + Acetyl adenylate (R00316, EC 6.2.1.1). Catalysed by acetyl-CoA synthetase: BF49_0267, BF49_1094, BF49_2879.
  Acetyl adenylate <=> Acetyl-CoA. Acetyl adenylate + CoA <=> AMP + Acetyl-CoA (R00236, EC 6.2.1.1). Catalysed by acetyl-CoA synthetase: BF49_0267, BF49_1094, BF49_2879.
  Acetyl-CoA => Acetoacetyl-CoA. 2 Acetyl-CoA <=> CoA + Acetoacetyl-CoA (R00238, EC 2.3.1.16, 2.3.1.9). Catalysed by acetyl-CoA C-acetyltransferase: BF49_0553, BF49_1103, BF49_1131, BF49_1756, BF49_2374, BF49_3996, BF49_5415, BF49_6294, BF49_6453, BF49_2922, BF49_3229, BF49_4174.
  Acetyl-CoA => (S)-Malate. (S)-Malate + CoA <=> Acetyl-CoA + H2O + Glyoxylate (R00472, EC 2.3.3.9). Catalysed by malate synthase: BF49_4251.
  Oxaloacetate => Pyruvate. Oxaloacetate <=> Pyruvate + CO2 (R00217, EC 4.1.1.112). Catalysed by oxaloacetate decarboxylase: BF49_6364.
  Pyruvate => Acetate. Pyruvate + Ubiquinone + H2O <=> Acetate + Ubiquinol + CO2 (R03145, EC 1.2.5.1). Catalysed by pyruvate dehydrogenase (quinone): BF49_2128, BF49_2824.
  Acetyl-CoA => Malonyl-CoA. ATP + Acetyl-CoA + HCO3- <=> ADP + Orthophosphate + Malonyl-CoA (R00742, EC 6.4.1.2). Catalysed by acetyl-CoA carboxylase, biotin carboxylase subunit: BF49_0755; acetyl-CoA carboxylase carboxyl transferase subunit alpha: BF49_0589; acetyl-CoA carboxylase carboxyl transferase subunit beta: BF49_0092; acetyl-CoA carboxylase biotin carboxyl carrier protein: BF49_0754.
  Acetyl-CoA => alpha-Isopropylmalate. alpha-Isopropylmalate + CoA <=> Acetyl-CoA + 3-Methyl-2-oxobutanoic acid + H2O (R01213, EC 2.3.3.13). Catalysed by 2-isopropylmalate synthase: BF49_1258, BF49_5228.
  (R)-Lactate => Pyruvate. (R)-Lactate + 2 Ferricytochrome c <=> Pyruvate + 2 Ferrocytochrome c + 2 H+ (R00197, EC 1.1.2.4). Catalysed by D-lactate dehydrogenase (cytochrome): BF49_1394, BF49_5109.
  Oxaloacetate <=> Phosphoenolpyruvate. ATP + Oxaloacetate <=> ADP + Phosphoenolpyruvate + CO2 (R00341, EC 4.1.1.49). Catalysed by phosphoenolpyruvate carboxykinase (ATP): BF49_3959.
  Phosphoenolpyruvate => Pyruvate. Nucleoside triphosphate + Pyruvate <=> NDP + Phosphoenolpyruvate (R02320, EC 2.7.1.40). Catalysed by pyruvate kinase: BF49_4394.
  (S)-Malate <=> Fumarate. (S)-Malate <=> Fumarate + H2O (R01082, EC 4.2.1.2). Catalysed by fumarate hydratase, class I: BF49_5845; fumarate hydratase, class II: BF49_5155.
  (S)-Lactate => Pyruvate. (S)-Lactate + 2 Ferricytochrome c <=> Pyruvate + 2 Ferrocytochrome c + 2 H+ (R00196, EC 1.1.2.3). Catalysed by L-lactate dehydrogenase (cytochrome): BF49_2933.
  Acetaldehyde <=> Acetate. Acetaldehyde + NAD+ + H2O <=> Acetate + NADH + H+ (R00710, EC 1.2.1.3). Catalysed by aldehyde dehydrogenase (NAD+): BF49_1272, BF49_1867, BF49_3132.
  Acetaldehyde <=> Acetate. Acetaldehyde + NADP+ + H2O <=> Acetate + NADPH + H+ (R00711, EC 1.2.1.-). Catalysed by aldehyde dehydrogenase: BF49_6756.
  Ethanol <=> Acetaldehyde. Ethanol + NAD+ <=> Acetaldehyde + NADH + H+ (R00754, EC 1.1.1.1). Catalysed by S-(hydroxymethyl)glutathione dehydrogenase / alcohol dehydrogenase: BF49_4089, BF49_5355, BF49_5361; alcohol dehydrogenase, propanol-preferring: BF49_0969, BF49_1904.
  (R)-S-Lactoylglutathione => (R)-Lactate. (R)-S-Lactoylglutathione + H2O <=> Glutathione + (R)-Lactate (R01736, EC 3.1.2.6). Catalysed by hydroxyacylglutathione hydrolase: BF49_0557, BF49_7286.
  (R)-Lactaldehyde <=> Methylglyoxal. (R)-Lactaldehyde + NAD+ <=> Methylglyoxal + NADH + H+ (R02527, EC 1.1.1.79). Catalysed by glyoxylate/hydroxypyruvate reductase: BF49_4361, BF49_4940.
  (R)-S-Lactoylglutathione <=> Methylglyoxal. (R)-S-Lactoylglutathione <=> Glutathione + Methylglyoxal (R02530, EC 4.4.1.5). Catalysed by lactoylglutathione lyase: BF49_3649, BF49_7127.
  Ethanol <=> Acetaldehyde. Ethanol + 2 Ferricytochrome c <=> 2 Ferrocytochrome c + Acetaldehyde + 2 H+ (R05198, EC 1.1.2.8). Catalysed by alcohol dehydrogenase (cytochrome c): BF49_5350, BF49_5373.

Compounds on the reference map, across all species:
Pyruvate; Acetyl-CoA; Acetate; Oxaloacetate; Succinate; Formate; Thiamin diphosphate; Phosphoenolpyruvate; Malonyl-CoA; Acetaldehyde; Fumarate; (S)-Malate; (S)-Lactate; Acetyl phosphate; (R)-Lactate; Acetoacetyl-CoA; (S)-Lactaldehyde; Ethanol; Methylglyoxal; (R)-Lactaldehyde; (R)-2-Hydroxybutane-1,2,4-tricarboxylate; (R)-2-Ethylmalate; alpha-Isopropylmalate; Acetylenedicarboxylate; (R)-S-Lactoylglutathione; 2-Hydroxyethylenedicarboxylate; 2-(alpha-Hydroxyethyl)thiamine diphosphate; Acetyl adenylate; 2-Propylmalate; Enzyme N6-(lipoyl)lysine; Enzyme N6-(dihydrolipoyl)lysine; [Dihydrolipoyllysine-residue acetyltransferase] S-acetyldihydrolipoyllysine

Modules complete in this genome:
  Phosphate acetyltransferase-acetate kinase pathway, acetyl-CoA => acetate (M00579)
  CAM (Crassulacean acid metabolism), dark (M00168)
  Pyruvate oxidation, pyruvate => acetyl-CoA (M00307)
  CAM (Crassulacean acid metabolism), light (M00169)

Related pathways:
  Glycolysis / Gluconeogenesis; Citrate cycle (TCA cycle); Fatty acid biosynthesis; Alanine, aspartate and glutamate metabolism; Glycine, serine and threonine metabolism; Valine, leucine and isoleucine biosynthesis; Lysine biosynthesis; Glyoxylate and dicarboxylate metabolism; Propanoate metabolism; Butanoate metabolism; Nicotinate and nicotinamide metabolism; Biosynthesis of enediyne antibiotics
